One subsystem of 1637509.0 (lanl/friendlyNets), a genome-scale metabolic model of Acinetobacter sp. N54.MGS-139: 5 reactions and 5 genes.
The model file names no subsystems; reactions are grouped by the subsystem or pathway that their identifiers have in BiGG, VMH, KEGG or MetaCyc, so a group may be only a fragment of its pathway.

reaction | equation | compartment | EC | gene rule | PMID
thiosulfate:cyanide sulfurtranserase | HCN + H2S2O3 <=> Thiocyanate + H+ + Sulfite | cytosol | 2.8.1.1 | WP_032006659.1 | -
hydrogen-sulfide:NADP+ oxidoreductase | 3 H2O + 3 NADP + H2S <=> 3 NADPH + 3 H+ + Sulfite | cytosol | 1.8.1.2, 1.8.2.2 | WP_017482168.1 | -
adenosine 3',5'-bisphosphate,sulfite:oxidized-thioredoxin oxidoreductase (3'-phosphoadenosine-5'-phosphosulfate -forming) | 3-phosphoadenylylsulfate + trdrd => Adenosine 3-5-bisphosphate + H+ + Sulfite + trdox | cytosol | 1.8.4.8 | WP_005064416.1 or WP_002054512.1 | -
FMNH2-dependent monooxygenase (methanesulfonate) | methanesulfonate + O2 + FMNH2 => H2O + FMN + Formaldehyde + H+ + Sulfite | cytosol | 1.14.14.34 | WP_017482368.1 | -
rxn40040_c0 | 5 H2O + 8 Cytochrome c3+ + H2S2O3 => 2 Sulfate + 11 H+ + 8 Cytochrome c2+ | cytosol | - | - | -

Genes: WP_032006659.1, WP_005064416.1, WP_002054512.1, WP_017482368.1, WP_017482168.1

Subsystem: Sulfur metabolism